Glycine and Serine Metabolism in Burkholderia gladioli
Subsystem of Burkholderia.gladioli_15_model (LanCong07/maize), a genome-scale metabolic model of Burkholderia gladioli. It holds 3 reactions and 1 gene.
The model file names no subsystems; reactions are grouped by the subsystem or pathway that their identifiers have in BiGG, VMH, KEGG or MetaCyc, so a group may be only a fragment of its pathway.

1. Glycine hydroxymethyltransferase, reversible (GHMT2r), EC 2.1.2.1
   L-Serine + 5,6,7,8-Tetrahydrofolate <=> Glycine + H2O + 5,10-Methylenetetrahydrofolate  (cytosol)

2. Glycerate kinase (GLYCK2), EC 2.7.1.165, 2.7.1.31
   ATP + (R)-Glycerate => D-Glycerate 2-phosphate + ADP + H+  (cytosol)

3. Sarcosine oxidase (SARCOX), EC 1.5.3.1
   H2O + O2 + Sarcosine => Formaldehyde + Glycine + Hydrogen peroxide  (cytosol)
   Genes: bin1_SPAdes_re_assembly_contigs_fa_4